One subsystem of Path2Models BMID000000140844, a genome-scale metabolic model of Owenweeksia hongkongensis (strain DSM 17368 / JCM 12287 / NRRL B-23963): 11 reactions and 12 genes.
The model assigns no subsystems; reactions are grouped by the KEGG pathway of their KEGG reaction, so a group may be only a fragment of its pathway. Arrows are two-way because the pipeline did not curate directions.

- CoA + acetoacetyl-CoA(4-) ⇌ 2 acetyl-CoA(4-) in the intracellular. Acetyl-CoA:acetyl-CoA C-acetyltransferase (EC 2.3.1.16, 2.3.1.9), encoded by Oweho_1078.
- H(+) + NADH(2-) + acetyl-CoA(4-) ⇌ CoA + acetaldehyde + NAD(+) in the intracellular. acetaldehyde:NAD+ oxidoreductase (CoA-acetylating) (EC 1.2.1.10), no gene assigned.
- 2-Hydroxymuconate semialdehyde + H2O + NAD(+) ⇌ H(+) + NADH(2-) + (3E)-2-oxohex-3-enedioate in the intracellular. 2-Hydroxymuconate semialdehyde:NAD+ 6-oxidoreductase (EC 1.2.1.-, 1.2.1.32, 1.2.1.85), encoded by Oweho_2603 or MetaCyc_GHWV_2602_MONOMER.
- H(+) + (3E)-2-oxohex-3-enedioate ⇌ CO(2) + 2-Hydroxy-2,4-pentadienoate in the intracellular. 4-Oxalocrotonate carboxy-lyase (EC 4.1.1.77), no gene assigned.
- H2O + 2-Hydroxy-2,4-pentadienoate ⇌ 4-hydroxy-2-oxopentanoate in the intracellular. R02601 (EC 4.2.1.-, 4.2.1.80), encoded by MetaCyc_GHWV_998_MONOMER.
- H(+) + 2-(carboxylatomethyl)-5-oxo-2,5-dihydro-2-furoate(2-) ⇌ CO(2) + 5-oxo-4,5-dihydro-2-furylacetate in the intracellular. 4-Carboxymuconolactone carboxy-lyase (EC 4.1.1.44), no gene assigned.
- H2O + 5-oxo-4,5-dihydro-2-furylacetate ⇌ H(+) + 3-oxoadipate in the intracellular. 4-carboxymethylbut-3-en-4-olide enol-lactonohydrolase (EC 3.1.1.24), no gene assigned.
- H(+) + acetoacetyl-CoA(4-) + NADPH ⇌ (S)-3-hydroxybutanoyl-CoA(4-) + NADP(+) in the intracellular. (S)-3-Hydroxybutanoyl-CoA:NADP+ oxidoreductase (EC 1.1.1.157, 1.1.1.35), encoded by Oweho_0631 or Oweho_2257 or Oweho_1623.
- H2O + crotonoyl-CoA(4-) ⇌ (S)-3-hydroxybutanoyl-CoA(4-) in the intracellular. (S)-3-Hydroxybutanoyl-CoA hydro-lyase (EC 4.2.1.-, 4.2.1.116, 4.2.1.17, 4.2.1.55), encoded by Oweho_2388 or MetaCyc_GHWV_2231_MONOMER or MetaCyc_GHWV_2258_MONOMER or MetaCyc_GHWV_2387_MONOMER.
- 2 H(+) + 3-carboxy-cis,cis-muconate(3-) ⇌ 3,4-dihydroxybenzoate + dioxygen in the intracellular. Protocatechuate:oxygen 3,4-oxidoreductase (decyclizing) (EC 1.13.11.3), encoded by MetaCyc_GHWV_2929_MONOMER.
- H(+) + 3-carboxy-cis,cis-muconate(3-) ⇌ 2-(carboxylatomethyl)-5-oxo-2,5-dihydro-2-furoate(2-) in the intracellular. 2-Carboxy-2,5-dihydro-5-oxofuran-2-acetate lyase (decyclizing) (EC 5.5.1.2), no gene assigned.

Subsystem: Benzoate degradation